pcLactis_Model (pcLactis): Translation (part 51 of 52)
Organism: Lactococcus cremoris subsp. cremoris MG1363
2300 reactions and 6 genes.

reaction | equation | compartment | EC | gene rule | PMID
R_translation_initiation_TU1G1R_2688_llmg_2235 | H2O + GTP C10H12N5O14P3 + fM_charged_in_tRNA_fMet_AUG => H+ + Phosphate + GDP C10H12N5O11P2 + TU1G1R_2688_llmg_2235_initiated | cytosol | - | Translation_Initiation_Complex_Enzyme_c | -
R_translation_initiation_TU1G1R_2688_llmg_2236 | H2O + GTP C10H12N5O14P3 + fM_charged_in_tRNA_fMet_AUG => H+ + Phosphate + GDP C10H12N5O11P2 + TU1G1R_2688_llmg_2236_initiated | cytosol | - | Translation_Initiation_Complex_Enzyme_c | -
R_translation_initiation_TU1G1R_268_llmg_0190 | H2O + GTP C10H12N5O14P3 + fM_charged_in_tRNA_fMet_AUG => H+ + Phosphate + GDP C10H12N5O11P2 + TU1G1R_268_llmg_0190_initiated | cytosol | - | Translation_Initiation_Complex_Enzyme_c | -
R_translation_initiation_TU1G1R_2690_llmg_2237 | H2O + GTP C10H12N5O14P3 + fM_charged_in_tRNA_fMet_AUG => H+ + Phosphate + GDP C10H12N5O11P2 + TU1G1R_2690_llmg_2237_initiated | cytosol | - | Translation_Initiation_Complex_Enzyme_c | -
R_translation_initiation_TU1G1R_2694_llmg_2242 | H2O + GTP C10H12N5O14P3 + fM_charged_in_tRNA_fMet_AUG => H+ + Phosphate + GDP C10H12N5O11P2 + TU1G1R_2694_llmg_2242_initiated | cytosol | - | Translation_Initiation_Complex_Enzyme_c | -
R_translation_initiation_TU1G1R_26_llmg_0025 | H2O + GTP C10H12N5O14P3 + fM_charged_in_tRNA_fMet_AUG => H+ + Phosphate + GDP C10H12N5O11P2 + TU1G1R_26_llmg_0025_initiated | cytosol | - | Translation_Initiation_Complex_Enzyme_c | -
R_translation_initiation_TU1G1R_270_llmg_0191 | H2O + GTP C10H12N5O14P3 + fM_charged_in_tRNA_fMet_AUG => H+ + Phosphate + GDP C10H12N5O11P2 + TU1G1R_270_llmg_0191_initiated | cytosol | - | Translation_Initiation_Complex_Enzyme_c | -
R_translation_initiation_TU1G1R_2738_llmg_2272 | H2O + GTP C10H12N5O14P3 + fM_charged_in_tRNA_fMet_AUG => H+ + Phosphate + GDP C10H12N5O11P2 + TU1G1R_2738_llmg_2272_initiated | cytosol | - | Translation_Initiation_Complex_Enzyme_c | -
R_translation_initiation_TU1G1R_2744_llmg_2276 | H2O + GTP C10H12N5O14P3 + fM_charged_in_tRNA_fMet_AUG => H+ + Phosphate + GDP C10H12N5O11P2 + TU1G1R_2744_llmg_2276_initiated | cytosol | - | Translation_Initiation_Complex_Enzyme_c | -
R_translation_initiation_TU1G1R_2746_llmg_2277 | H2O + GTP C10H12N5O14P3 + fM_charged_in_tRNA_fMet_AUG => H+ + Phosphate + GDP C10H12N5O11P2 + TU1G1R_2746_llmg_2277_initiated | cytosol | - | Translation_Initiation_Complex_Enzyme_c | -
R_translation_initiation_TU1G1R_274_llmg_0194 | H2O + GTP C10H12N5O14P3 + fM_charged_in_tRNA_fMet_AUG => H+ + Phosphate + GDP C10H12N5O11P2 + TU1G1R_274_llmg_0194_initiated | cytosol | - | Translation_Initiation_Complex_Enzyme_c | -
R_translation_initiation_TU1G1R_2750_llmg_2281 | H2O + GTP C10H12N5O14P3 + fM_charged_in_tRNA_fMet_AUG => H+ + Phosphate + GDP C10H12N5O11P2 + TU1G1R_2750_llmg_2281_initiated | cytosol | - | Translation_Initiation_Complex_Enzyme_c | -
R_translation_initiation_TU1G1R_2756_llmg_2284 | H2O + GTP C10H12N5O14P3 + fM_charged_in_tRNA_fMet_AUG => H+ + Phosphate + GDP C10H12N5O11P2 + TU1G1R_2756_llmg_2284_initiated | cytosol | - | Translation_Initiation_Complex_Enzyme_c | -
R_translation_initiation_TU1G1R_2758_llmg_2285 | H2O + GTP C10H12N5O14P3 + fM_charged_in_tRNA_fMet_AUG => H+ + Phosphate + GDP C10H12N5O11P2 + TU1G1R_2758_llmg_2285_initiated | cytosol | - | Translation_Initiation_Complex_Enzyme_c | -
R_translation_initiation_TU1G1R_2762_llmg_2288 | H2O + GTP C10H12N5O14P3 + fM_charged_in_tRNA_fMet_AUG => H+ + Phosphate + GDP C10H12N5O11P2 + TU1G1R_2762_llmg_2288_initiated | cytosol | - | Translation_Initiation_Complex_Enzyme_c | -
R_translation_initiation_TU1G1R_2762_llmg_2289 | H2O + GTP C10H12N5O14P3 + fM_charged_in_tRNA_fMet_AUG => H+ + Phosphate + GDP C10H12N5O11P2 + TU1G1R_2762_llmg_2289_initiated | cytosol | - | Translation_Initiation_Complex_Enzyme_c | -
R_translation_initiation_TU1G1R_2774_llmg_2299 | H2O + GTP C10H12N5O14P3 + fM_charged_in_tRNA_fMet_AUG => H+ + Phosphate + GDP C10H12N5O11P2 + TU1G1R_2774_llmg_2299_initiated | cytosol | - | Translation_Initiation_Complex_Enzyme_c | -
R_translation_initiation_TU1G1R_2780_llmg_2307 | H2O + GTP C10H12N5O14P3 + fM_charged_in_tRNA_fMet_AUG => H+ + Phosphate + GDP C10H12N5O11P2 + TU1G1R_2780_llmg_2307_initiated | cytosol | - | Translation_Initiation_Complex_Enzyme_c | -
R_translation_initiation_TU1G1R_2784_llmg_2309 | H2O + GTP C10H12N5O14P3 + fM_charged_in_tRNA_fMet_AUG => H+ + Phosphate + GDP C10H12N5O11P2 + TU1G1R_2784_llmg_2309_initiated | cytosol | - | Translation_Initiation_Complex_Enzyme_c | -
R_translation_initiation_TU1G1R_2784_llmg_2310 | H2O + GTP C10H12N5O14P3 + fM_charged_in_tRNA_fMet_AUG => H+ + Phosphate + GDP C10H12N5O11P2 + TU1G1R_2784_llmg_2310_initiated | cytosol | - | Translation_Initiation_Complex_Enzyme_c | -
R_translation_initiation_TU1G1R_2786_llmg_2311 | H2O + GTP C10H12N5O14P3 + fM_charged_in_tRNA_fMet_AUG => H+ + Phosphate + GDP C10H12N5O11P2 + TU1G1R_2786_llmg_2311_initiated | cytosol | - | Translation_Initiation_Complex_Enzyme_c | -
R_translation_initiation_TU1G1R_2788_llmg_2312 | H2O + GTP C10H12N5O14P3 + fM_charged_in_tRNA_fMet_AUG => H+ + Phosphate + GDP C10H12N5O11P2 + TU1G1R_2788_llmg_2312_initiated | cytosol | - | Translation_Initiation_Complex_Enzyme_c | -
R_translation_initiation_TU1G1R_2788_llmg_2313 | H2O + GTP C10H12N5O14P3 + fM_charged_in_tRNA_fMet_AUG => H+ + Phosphate + GDP C10H12N5O11P2 + TU1G1R_2788_llmg_2313_initiated | cytosol | - | Translation_Initiation_Complex_Enzyme_c | -
R_translation_initiation_TU1G1R_278_llmg_0196 | H2O + GTP C10H12N5O14P3 + fM_charged_in_tRNA_fMet_AUG => H+ + Phosphate + GDP C10H12N5O11P2 + TU1G1R_278_llmg_0196_initiated | cytosol | - | Translation_Initiation_Complex_Enzyme_c | -
R_translation_initiation_TU1G1R_2790_llmg_2314 | H2O + GTP C10H12N5O14P3 + fM_charged_in_tRNA_fMet_AUG => H+ + Phosphate + GDP C10H12N5O11P2 + TU1G1R_2790_llmg_2314_initiated | cytosol | - | Translation_Initiation_Complex_Enzyme_c | -
R_translation_initiation_TU1G1R_2792_llmg_2316 | H2O + GTP C10H12N5O14P3 + fM_charged_in_tRNA_fMet_AUG => H+ + Phosphate + GDP C10H12N5O11P2 + TU1G1R_2792_llmg_2316_initiated | cytosol | - | Translation_Initiation_Complex_Enzyme_c | -
R_translation_initiation_TU1G1R_2802_llmg_2321 | H2O + GTP C10H12N5O14P3 + fM_charged_in_tRNA_fMet_AUG => H+ + Phosphate + GDP C10H12N5O11P2 + TU1G1R_2802_llmg_2321_initiated | cytosol | - | Translation_Initiation_Complex_Enzyme_c | -
R_translation_initiation_TU1G1R_280_llmg_0197 | H2O + GTP C10H12N5O14P3 + fM_charged_in_tRNA_fMet_AUG => H+ + Phosphate + GDP C10H12N5O11P2 + TU1G1R_280_llmg_0197_initiated | cytosol | - | Translation_Initiation_Complex_Enzyme_c | -
R_translation_initiation_TU1G1R_2816_llmg_2332 | H2O + GTP C10H12N5O14P3 + fM_charged_in_tRNA_fMet_AUG => H+ + Phosphate + GDP C10H12N5O11P2 + TU1G1R_2816_llmg_2332_initiated | cytosol | - | Translation_Initiation_Complex_Enzyme_c | -
R_translation_initiation_TU1G1R_2828_llmg_2345 | H2O + GTP C10H12N5O14P3 + fM_charged_in_tRNA_fMet_AUG => H+ + Phosphate + GDP C10H12N5O11P2 + TU1G1R_2828_llmg_2345_initiated | cytosol | - | Translation_Initiation_Complex_Enzyme_c | -
R_translation_initiation_TU1G1R_2828_llmg_2346 | H2O + GTP C10H12N5O14P3 + fM_charged_in_tRNA_fMet_AUG => H+ + Phosphate + GDP C10H12N5O11P2 + TU1G1R_2828_llmg_2346_initiated | cytosol | - | Translation_Initiation_Complex_Enzyme_c | -
R_translation_initiation_TU1G1R_2836_llmg_2353 | H2O + GTP C10H12N5O14P3 + fM_charged_in_tRNA_fMet_AUG => H+ + Phosphate + GDP C10H12N5O11P2 + TU1G1R_2836_llmg_2353_initiated | cytosol | - | Translation_Initiation_Complex_Enzyme_c | -
R_translation_initiation_TU1G1R_2836_llmg_2354 | H2O + GTP C10H12N5O14P3 + fM_charged_in_tRNA_fMet_AUG => H+ + Phosphate + GDP C10H12N5O11P2 + TU1G1R_2836_llmg_2354_initiated | cytosol | - | Translation_Initiation_Complex_Enzyme_c | -
R_translation_initiation_TU1G1R_2838_llmg_2355 | H2O + GTP C10H12N5O14P3 + fM_charged_in_tRNA_fMet_AUG => H+ + Phosphate + GDP C10H12N5O11P2 + TU1G1R_2838_llmg_2355_initiated | cytosol | - | Translation_Initiation_Complex_Enzyme_c | -
R_translation_initiation_TU1G1R_2838_llmg_2356 | H2O + GTP C10H12N5O14P3 + fM_charged_in_tRNA_fMet_AUG => H+ + Phosphate + GDP C10H12N5O11P2 + TU1G1R_2838_llmg_2356_initiated | cytosol | - | Translation_Initiation_Complex_Enzyme_c | -
R_translation_initiation_TU1G1R_2838_llmg_2357 | H2O + GTP C10H12N5O14P3 + fM_charged_in_tRNA_fMet_AUG => H+ + Phosphate + GDP C10H12N5O11P2 + TU1G1R_2838_llmg_2357_initiated | cytosol | - | Translation_Initiation_Complex_Enzyme_c | -
R_translation_initiation_TU1G1R_2840_llmg_2358 | H2O + GTP C10H12N5O14P3 + fM_charged_in_tRNA_fMet_AUG => H+ + Phosphate + GDP C10H12N5O11P2 + TU1G1R_2840_llmg_2358_initiated | cytosol | - | Translation_Initiation_Complex_Enzyme_c | -
R_translation_initiation_TU1G1R_2842_llmg_2359 | H2O + GTP C10H12N5O14P3 + fM_charged_in_tRNA_fMet_AUG => H+ + Phosphate + GDP C10H12N5O11P2 + TU1G1R_2842_llmg_2359_initiated | cytosol | - | Translation_Initiation_Complex_Enzyme_c | -
R_translation_initiation_TU1G1R_2846_llmg_2362 | H2O + GTP C10H12N5O14P3 + fM_charged_in_tRNA_fMet_AUG => H+ + Phosphate + GDP C10H12N5O11P2 + TU1G1R_2846_llmg_2362_initiated | cytosol | - | Translation_Initiation_Complex_Enzyme_c | -
R_translation_initiation_TU1G1R_2848_llmg_2363 | H2O + GTP C10H12N5O14P3 + fM_charged_in_tRNA_fMet_AUG => H+ + Phosphate + GDP C10H12N5O11P2 + TU1G1R_2848_llmg_2363_initiated | cytosol | - | Translation_Initiation_Complex_Enzyme_c | -
R_translation_initiation_TU1G1R_2848_llmg_2364 | H2O + GTP C10H12N5O14P3 + fM_charged_in_tRNA_fMet_AUG => H+ + Phosphate + GDP C10H12N5O11P2 + TU1G1R_2848_llmg_2364_initiated | cytosol | - | Translation_Initiation_Complex_Enzyme_c | -
R_translation_initiation_TU1G1R_2848_llmg_2365 | H2O + GTP C10H12N5O14P3 + fM_charged_in_tRNA_fMet_AUG => H+ + Phosphate + GDP C10H12N5O11P2 + TU1G1R_2848_llmg_2365_initiated | cytosol | - | Translation_Initiation_Complex_Enzyme_c | -
R_translation_initiation_TU1G1R_284_llmg_0199 | H2O + GTP C10H12N5O14P3 + fM_charged_in_tRNA_fMet_AUG => H+ + Phosphate + GDP C10H12N5O11P2 + TU1G1R_284_llmg_0199_initiated | cytosol | - | Translation_Initiation_Complex_Enzyme_c | -
R_translation_initiation_TU1G1R_2850_llmg_2366 | H2O + GTP C10H12N5O14P3 + fM_charged_in_tRNA_fMet_AUG => H+ + Phosphate + GDP C10H12N5O11P2 + TU1G1R_2850_llmg_2366_initiated | cytosol | - | Translation_Initiation_Complex_Enzyme_c | -
R_translation_initiation_TU1G1R_2852_llmg_2367 | H2O + GTP C10H12N5O14P3 + fM_charged_in_tRNA_fMet_AUG => H+ + Phosphate + GDP C10H12N5O11P2 + TU1G1R_2852_llmg_2367_initiated | cytosol | - | Translation_Initiation_Complex_Enzyme_c | -
R_translation_initiation_TU1G1R_2858_llmg_2370 | H2O + GTP C10H12N5O14P3 + fM_charged_in_tRNA_fMet_AUG => H+ + Phosphate + GDP C10H12N5O11P2 + TU1G1R_2858_llmg_2370_initiated | cytosol | - | Translation_Initiation_Complex_Enzyme_c | -
R_translation_initiation_TU1G1R_2858_llmg_2371 | H2O + GTP C10H12N5O14P3 + fM_charged_in_tRNA_fMet_AUG => H+ + Phosphate + GDP C10H12N5O11P2 + TU1G1R_2858_llmg_2371_initiated | cytosol | - | Translation_Initiation_Complex_Enzyme_c | -
R_translation_initiation_TU1G1R_2858_llmg_2372 | H2O + GTP C10H12N5O14P3 + fM_charged_in_tRNA_fMet_AUG => H+ + Phosphate + GDP C10H12N5O11P2 + TU1G1R_2858_llmg_2372_initiated | cytosol | - | Translation_Initiation_Complex_Enzyme_c | -
R_translation_initiation_TU1G1R_2860_llmg_2373 | H2O + GTP C10H12N5O14P3 + fM_charged_in_tRNA_fMet_AUG => H+ + Phosphate + GDP C10H12N5O11P2 + TU1G1R_2860_llmg_2373_initiated | cytosol | - | Translation_Initiation_Complex_Enzyme_c | -
R_translation_initiation_TU1G1R_2860_llmg_2374 | H2O + GTP C10H12N5O14P3 + fM_charged_in_tRNA_fMet_AUG => H+ + Phosphate + GDP C10H12N5O11P2 + TU1G1R_2860_llmg_2374_initiated | cytosol | - | Translation_Initiation_Complex_Enzyme_c | -
R_translation_initiation_TU1G1R_2860_llmg_2375 | H2O + GTP C10H12N5O14P3 + fM_charged_in_tRNA_fMet_AUG => H+ + Phosphate + GDP C10H12N5O11P2 + TU1G1R_2860_llmg_2375_initiated | cytosol | - | Translation_Initiation_Complex_Enzyme_c | -
R_translation_initiation_TU1G1R_2860_llmg_2376 | H2O + GTP C10H12N5O14P3 + fM_charged_in_tRNA_fMet_AUG => H+ + Phosphate + GDP C10H12N5O11P2 + TU1G1R_2860_llmg_2376_initiated | cytosol | - | Translation_Initiation_Complex_Enzyme_c | -
R_translation_initiation_TU1G1R_2860_llmg_2377 | H2O + GTP C10H12N5O14P3 + fM_charged_in_tRNA_fMet_AUG => H+ + Phosphate + GDP C10H12N5O11P2 + TU1G1R_2860_llmg_2377_initiated | cytosol | - | Translation_Initiation_Complex_Enzyme_c | -
R_translation_initiation_TU1G1R_2860_llmg_2378 | H2O + GTP C10H12N5O14P3 + fM_charged_in_tRNA_fMet_AUG => H+ + Phosphate + GDP C10H12N5O11P2 + TU1G1R_2860_llmg_2378_initiated | cytosol | - | Translation_Initiation_Complex_Enzyme_c | -
R_translation_initiation_TU1G1R_2860_llmg_2379 | H2O + GTP C10H12N5O14P3 + fM_charged_in_tRNA_fMet_AUG => H+ + Phosphate + GDP C10H12N5O11P2 + TU1G1R_2860_llmg_2379_initiated | cytosol | - | Translation_Initiation_Complex_Enzyme_c | -
R_translation_initiation_TU1G1R_2862_llmg_2380 | H2O + GTP C10H12N5O14P3 + fM_charged_in_tRNA_fMet_AUG => H+ + Phosphate + GDP C10H12N5O11P2 + TU1G1R_2862_llmg_2380_initiated | cytosol | - | Translation_Initiation_Complex_Enzyme_c | -
R_translation_initiation_TU1G1R_2862_llmg_2381 | H2O + GTP C10H12N5O14P3 + fM_charged_in_tRNA_fMet_AUG => H+ + Phosphate + GDP C10H12N5O11P2 + TU1G1R_2862_llmg_2381_initiated | cytosol | - | Translation_Initiation_Complex_Enzyme_c | -
R_translation_initiation_TU1G1R_2862_llmg_2382 | H2O + GTP C10H12N5O14P3 + fM_charged_in_tRNA_fMet_AUG => H+ + Phosphate + GDP C10H12N5O11P2 + TU1G1R_2862_llmg_2382_initiated | cytosol | - | Translation_Initiation_Complex_Enzyme_c | -
R_translation_initiation_TU1G1R_2862_llmg_2383 | H2O + GTP C10H12N5O14P3 + fM_charged_in_tRNA_fMet_AUG => H+ + Phosphate + GDP C10H12N5O11P2 + TU1G1R_2862_llmg_2383_initiated | cytosol | - | Translation_Initiation_Complex_Enzyme_c | -
R_translation_initiation_TU1G1R_2862_llmg_2384 | H2O + GTP C10H12N5O14P3 + fM_charged_in_tRNA_fMet_AUG => H+ + Phosphate + GDP C10H12N5O11P2 + TU1G1R_2862_llmg_2384_initiated | cytosol | - | Translation_Initiation_Complex_Enzyme_c | -
R_translation_initiation_TU1G1R_2864_llmg_2387 | H2O + GTP C10H12N5O14P3 + fM_charged_in_tRNA_fMet_AUG => H+ + Phosphate + GDP C10H12N5O11P2 + TU1G1R_2864_llmg_2387_initiated | cytosol | - | Translation_Initiation_Complex_Enzyme_c | -
R_translation_initiation_TU1G1R_2866_llmg_2388 | H2O + GTP C10H12N5O14P3 + fM_charged_in_tRNA_fMet_AUG => H+ + Phosphate + GDP C10H12N5O11P2 + TU1G1R_2866_llmg_2388_initiated | cytosol | - | Translation_Initiation_Complex_Enzyme_c | -
R_translation_initiation_TU1G1R_2870_llmg_2390 | H2O + GTP C10H12N5O14P3 + fM_charged_in_tRNA_fMet_AUG => H+ + Phosphate + GDP C10H12N5O11P2 + TU1G1R_2870_llmg_2390_initiated | cytosol | - | Translation_Initiation_Complex_Enzyme_c | -
R_translation_initiation_TU1G1R_2872_llmg_2392 | H2O + GTP C10H12N5O14P3 + fM_charged_in_tRNA_fMet_AUG => H+ + Phosphate + GDP C10H12N5O11P2 + TU1G1R_2872_llmg_2392_initiated | cytosol | - | Translation_Initiation_Complex_Enzyme_c | -
R_translation_initiation_TU1G1R_2880_llmg_2398 | H2O + GTP C10H12N5O14P3 + fM_charged_in_tRNA_fMet_AUG => H+ + Phosphate + GDP C10H12N5O11P2 + TU1G1R_2880_llmg_2398_initiated | cytosol | - | Translation_Initiation_Complex_Enzyme_c | -
R_translation_initiation_TU1G1R_2880_llmg_2399 | H2O + GTP C10H12N5O14P3 + fM_charged_in_tRNA_fMet_AUG => H+ + Phosphate + GDP C10H12N5O11P2 + TU1G1R_2880_llmg_2399_initiated | cytosol | - | Translation_Initiation_Complex_Enzyme_c | -
R_translation_initiation_TU1G1R_2882_llmg_2400 | H2O + GTP C10H12N5O14P3 + fM_charged_in_tRNA_fMet_AUG => H+ + Phosphate + GDP C10H12N5O11P2 + TU1G1R_2882_llmg_2400_initiated | cytosol | - | Translation_Initiation_Complex_Enzyme_c | -
R_translation_initiation_TU1G1R_2892_llmg_2412 | H2O + GTP C10H12N5O14P3 + fM_charged_in_tRNA_fMet_AUG => H+ + Phosphate + GDP C10H12N5O11P2 + TU1G1R_2892_llmg_2412_initiated | cytosol | - | Translation_Initiation_Complex_Enzyme_c | -
R_translation_initiation_TU1G1R_2894_llmg_2414 | H2O + GTP C10H12N5O14P3 + fM_charged_in_tRNA_fMet_AUG => H+ + Phosphate + GDP C10H12N5O11P2 + TU1G1R_2894_llmg_2414_initiated | cytosol | - | Translation_Initiation_Complex_Enzyme_c | -
R_translation_initiation_TU1G1R_2894_llmg_2415 | H2O + GTP C10H12N5O14P3 + fM_charged_in_tRNA_fMet_AUG => H+ + Phosphate + GDP C10H12N5O11P2 + TU1G1R_2894_llmg_2415_initiated | cytosol | - | Translation_Initiation_Complex_Enzyme_c | -
R_translation_initiation_TU1G1R_2898_llmg_2418 | H2O + GTP C10H12N5O14P3 + fM_charged_in_tRNA_fMet_AUG => H+ + Phosphate + GDP C10H12N5O11P2 + TU1G1R_2898_llmg_2418_initiated | cytosol | - | Translation_Initiation_Complex_Enzyme_c | -
R_translation_initiation_TU1G1R_2902_llmg_2420 | H2O + GTP C10H12N5O14P3 + fM_charged_in_tRNA_fMet_AUG => H+ + Phosphate + GDP C10H12N5O11P2 + TU1G1R_2902_llmg_2420_initiated | cytosol | - | Translation_Initiation_Complex_Enzyme_c | -
R_translation_initiation_TU1G1R_2904_llmg_2421 | H2O + GTP C10H12N5O14P3 + fM_charged_in_tRNA_fMet_AUG => H+ + Phosphate + GDP C10H12N5O11P2 + TU1G1R_2904_llmg_2421_initiated | cytosol | - | Translation_Initiation_Complex_Enzyme_c | -
R_translation_initiation_TU1G1R_290_llmg_0204 | H2O + GTP C10H12N5O14P3 + fM_charged_in_tRNA_fMet_AUG => H+ + Phosphate + GDP C10H12N5O11P2 + TU1G1R_290_llmg_0204_initiated | cytosol | - | Translation_Initiation_Complex_Enzyme_c | -
R_translation_initiation_TU1G1R_2910_llmg_2424 | H2O + GTP C10H12N5O14P3 + fM_charged_in_tRNA_fMet_AUG => H+ + Phosphate + GDP C10H12N5O11P2 + TU1G1R_2910_llmg_2424_initiated | cytosol | - | Translation_Initiation_Complex_Enzyme_c | -
R_translation_initiation_TU1G1R_2922_llmg_2429 | H2O + GTP C10H12N5O14P3 + fM_charged_in_tRNA_fMet_AUG => H+ + Phosphate + GDP C10H12N5O11P2 + TU1G1R_2922_llmg_2429_initiated | cytosol | - | Translation_Initiation_Complex_Enzyme_c | -
R_translation_initiation_TU1G1R_2924_llmg_2430 | H2O + GTP C10H12N5O14P3 + fM_charged_in_tRNA_fMet_AUG => H+ + Phosphate + GDP C10H12N5O11P2 + TU1G1R_2924_llmg_2430_initiated | cytosol | - | Translation_Initiation_Complex_Enzyme_c | -
R_translation_initiation_TU1G1R_2926_llmg_2431 | H2O + GTP C10H12N5O14P3 + fM_charged_in_tRNA_fMet_AUG => H+ + Phosphate + GDP C10H12N5O11P2 + TU1G1R_2926_llmg_2431_initiated | cytosol | - | Translation_Initiation_Complex_Enzyme_c | -
R_translation_initiation_TU1G1R_2928_llmg_2432 | H2O + GTP C10H12N5O14P3 + fM_charged_in_tRNA_fMet_AUG => H+ + Phosphate + GDP C10H12N5O11P2 + TU1G1R_2928_llmg_2432_initiated | cytosol | - | Translation_Initiation_Complex_Enzyme_c | -
R_translation_initiation_TU1G1R_2938_llmg_2443 | H2O + GTP C10H12N5O14P3 + fM_charged_in_tRNA_fMet_AUG => H+ + Phosphate + GDP C10H12N5O11P2 + TU1G1R_2938_llmg_2443_initiated | cytosol | - | Translation_Initiation_Complex_Enzyme_c | -
R_translation_initiation_TU1G1R_2940_llmg_2444 | H2O + GTP C10H12N5O14P3 + fM_charged_in_tRNA_fMet_AUG => H+ + Phosphate + GDP C10H12N5O11P2 + TU1G1R_2940_llmg_2444_initiated | cytosol | - | Translation_Initiation_Complex_Enzyme_c | -
R_translation_initiation_TU1G1R_294_llmg_0206 | H2O + GTP C10H12N5O14P3 + fM_charged_in_tRNA_fMet_AUG => H+ + Phosphate + GDP C10H12N5O11P2 + TU1G1R_294_llmg_0206_initiated | cytosol | - | Translation_Initiation_Complex_Enzyme_c | -
R_translation_initiation_TU1G1R_294_llmg_0207 | H2O + GTP C10H12N5O14P3 + fM_charged_in_tRNA_fMet_AUG => H+ + Phosphate + GDP C10H12N5O11P2 + TU1G1R_294_llmg_0207_initiated | cytosol | - | Translation_Initiation_Complex_Enzyme_c | -
R_translation_initiation_TU1G1R_294_llmg_0209 | H2O + GTP C10H12N5O14P3 + fM_charged_in_tRNA_fMet_AUG => H+ + Phosphate + GDP C10H12N5O11P2 + TU1G1R_294_llmg_0209_initiated | cytosol | - | Translation_Initiation_Complex_Enzyme_c | -
R_translation_initiation_TU1G1R_294_llmg_0210 | H2O + GTP C10H12N5O14P3 + fM_charged_in_tRNA_fMet_AUG => H+ + Phosphate + GDP C10H12N5O11P2 + TU1G1R_294_llmg_0210_initiated | cytosol | - | Translation_Initiation_Complex_Enzyme_c | -
R_translation_initiation_TU1G1R_2958_llmg_2455 | H2O + GTP C10H12N5O14P3 + fM_charged_in_tRNA_fMet_AUG => H+ + Phosphate + GDP C10H12N5O11P2 + TU1G1R_2958_llmg_2455_initiated | cytosol | - | Translation_Initiation_Complex_Enzyme_c | -
R_translation_initiation_TU1G1R_2968_llmg_2464 | H2O + GTP C10H12N5O14P3 + fM_charged_in_tRNA_fMet_AUG => H+ + Phosphate + GDP C10H12N5O11P2 + TU1G1R_2968_llmg_2464_initiated | cytosol | - | Translation_Initiation_Complex_Enzyme_c | -
R_translation_initiation_TU1G1R_2978_llmg_2467 | H2O + GTP C10H12N5O14P3 + fM_charged_in_tRNA_fMet_AUG => H+ + Phosphate + GDP C10H12N5O11P2 + TU1G1R_2978_llmg_2467_initiated | cytosol | - | Translation_Initiation_Complex_Enzyme_c | -
R_translation_initiation_TU1G1R_2980_llmg_2468 | H2O + GTP C10H12N5O14P3 + fM_charged_in_tRNA_fMet_AUG => H+ + Phosphate + GDP C10H12N5O11P2 + TU1G1R_2980_llmg_2468_initiated | cytosol | - | Translation_Initiation_Complex_Enzyme_c | -
R_translation_initiation_TU1G1R_2982_llmg_2469 | H2O + GTP C10H12N5O14P3 + fM_charged_in_tRNA_fMet_AUG => H+ + Phosphate + GDP C10H12N5O11P2 + TU1G1R_2982_llmg_2469_initiated | cytosol | - | Translation_Initiation_Complex_Enzyme_c | -
R_translation_initiation_TU1G1R_2988_llmg_2473 | H2O + GTP C10H12N5O14P3 + fM_charged_in_tRNA_fMet_AUG => H+ + Phosphate + GDP C10H12N5O11P2 + TU1G1R_2988_llmg_2473_initiated | cytosol | - | Translation_Initiation_Complex_Enzyme_c | -
R_translation_initiation_TU1G1R_2990_llmg_2475 | H2O + GTP C10H12N5O14P3 + fM_charged_in_tRNA_fMet_AUG => H+ + Phosphate + GDP C10H12N5O11P2 + TU1G1R_2990_llmg_2475_initiated | cytosol | - | Translation_Initiation_Complex_Enzyme_c | -
R_translation_initiation_TU1G1R_2992_llmg_2476 | H2O + GTP C10H12N5O14P3 + fM_charged_in_tRNA_fMet_AUG => H+ + Phosphate + GDP C10H12N5O11P2 + TU1G1R_2992_llmg_2476_initiated | cytosol | - | Translation_Initiation_Complex_Enzyme_c | -
R_translation_initiation_TU1G1R_2998_llmg_2484 | H2O + GTP C10H12N5O14P3 + fM_charged_in_tRNA_fMet_AUG => H+ + Phosphate + GDP C10H12N5O11P2 + TU1G1R_2998_llmg_2484_initiated | cytosol | - | Translation_Initiation_Complex_Enzyme_c | -
R_translation_initiation_TU1G1R_3016_llmg_2494 | H2O + GTP C10H12N5O14P3 + fM_charged_in_tRNA_fMet_AUG => H+ + Phosphate + GDP C10H12N5O11P2 + TU1G1R_3016_llmg_2494_initiated | cytosol | - | Translation_Initiation_Complex_Enzyme_c | -
R_translation_initiation_TU1G1R_3024_llmg_2499 | H2O + GTP C10H12N5O14P3 + fM_charged_in_tRNA_fMet_AUG => H+ + Phosphate + GDP C10H12N5O11P2 + TU1G1R_3024_llmg_2499_initiated | cytosol | - | Translation_Initiation_Complex_Enzyme_c | -
R_translation_initiation_TU1G1R_302_llmg_0223 | H2O + GTP C10H12N5O14P3 + fM_charged_in_tRNA_fMet_AUG => H+ + Phosphate + GDP C10H12N5O11P2 + TU1G1R_302_llmg_0223_initiated | cytosol | - | Translation_Initiation_Complex_Enzyme_c | -
R_translation_initiation_TU1G1R_302_llmg_0224 | H2O + GTP C10H12N5O14P3 + fM_charged_in_tRNA_fMet_AUG => H+ + Phosphate + GDP C10H12N5O11P2 + TU1G1R_302_llmg_0224_initiated | cytosol | - | Translation_Initiation_Complex_Enzyme_c | -
R_translation_initiation_TU1G1R_3030_llmg_2504 | H2O + GTP C10H12N5O14P3 + fM_charged_in_tRNA_fMet_AUG => H+ + Phosphate + GDP C10H12N5O11P2 + TU1G1R_3030_llmg_2504_initiated | cytosol | - | Translation_Initiation_Complex_Enzyme_c | -
R_translation_initiation_TU1G1R_3030_llmg_2506 | H2O + GTP C10H12N5O14P3 + fM_charged_in_tRNA_fMet_AUG => H+ + Phosphate + GDP C10H12N5O11P2 + TU1G1R_3030_llmg_2506_initiated | cytosol | - | Translation_Initiation_Complex_Enzyme_c | -
R_translation_initiation_TU1G1R_3038_llmg_2511 | H2O + GTP C10H12N5O14P3 + fM_charged_in_tRNA_fMet_AUG => H+ + Phosphate + GDP C10H12N5O11P2 + TU1G1R_3038_llmg_2511_initiated | cytosol | - | Translation_Initiation_Complex_Enzyme_c | -
R_translation_initiation_TU1G1R_3048_llmg_2518 | H2O + GTP C10H12N5O14P3 + fM_charged_in_tRNA_fMet_AUG => H+ + Phosphate + GDP C10H12N5O11P2 + TU1G1R_3048_llmg_2518_initiated | cytosol | - | Translation_Initiation_Complex_Enzyme_c | -
R_translation_initiation_TU1G1R_304_llmg_0230 | H2O + GTP C10H12N5O14P3 + fM_charged_in_tRNA_fMet_AUG => H+ + Phosphate + GDP C10H12N5O11P2 + TU1G1R_304_llmg_0230_initiated | cytosol | - | Translation_Initiation_Complex_Enzyme_c | -
R_translation_initiation_TU1G1R_3072_llmg_2539 | H2O + GTP C10H12N5O14P3 + fM_charged_in_tRNA_fMet_AUG => H+ + Phosphate + GDP C10H12N5O11P2 + TU1G1R_3072_llmg_2539_initiated | cytosol | - | Translation_Initiation_Complex_Enzyme_c | -
R_translation_initiation_TU1G1R_3082_llmg_2545 | H2O + GTP C10H12N5O14P3 + fM_charged_in_tRNA_fMet_AUG => H+ + Phosphate + GDP C10H12N5O11P2 + TU1G1R_3082_llmg_2545_initiated | cytosol | - | Translation_Initiation_Complex_Enzyme_c | -
R_translation_initiation_TU1G1R_3082_llmg_2546 | H2O + GTP C10H12N5O14P3 + fM_charged_in_tRNA_fMet_AUG => H+ + Phosphate + GDP C10H12N5O11P2 + TU1G1R_3082_llmg_2546_initiated | cytosol | - | Translation_Initiation_Complex_Enzyme_c | -
R_translation_initiation_TU1G1R_3092_llmg_2556 | H2O + GTP C10H12N5O14P3 + fM_charged_in_tRNA_fMet_AUG => H+ + Phosphate + GDP C10H12N5O11P2 + TU1G1R_3092_llmg_2556_initiated | cytosol | - | Translation_Initiation_Complex_Enzyme_c | -
R_translation_initiation_TU1G1R_3094_llmg_2557 | H2O + GTP C10H12N5O14P3 + fM_charged_in_tRNA_fMet_AUG => H+ + Phosphate + GDP C10H12N5O11P2 + TU1G1R_3094_llmg_2557_initiated | cytosol | - | Translation_Initiation_Complex_Enzyme_c | -
R_translation_initiation_TU1G1R_3094_llmg_2558 | H2O + GTP C10H12N5O14P3 + fM_charged_in_tRNA_fMet_AUG => H+ + Phosphate + GDP C10H12N5O11P2 + TU1G1R_3094_llmg_2558_initiated | cytosol | - | Translation_Initiation_Complex_Enzyme_c | -
R_translation_initiation_TU1G1R_3100_llmg_2561 | H2O + GTP C10H12N5O14P3 + fM_charged_in_tRNA_fMet_AUG => H+ + Phosphate + GDP C10H12N5O11P2 + TU1G1R_3100_llmg_2561_initiated | cytosol | - | Translation_Initiation_Complex_Enzyme_c | -
R_translation_initiation_TU1G1R_3108_llmg_2560 | H2O + GTP C10H12N5O14P3 + fM_charged_in_tRNA_fMet_AUG => H+ + Phosphate + GDP C10H12N5O11P2 + TU1G1R_3108_llmg_2560_initiated | cytosol | - | Translation_Initiation_Complex_Enzyme_c | -
R_translation_initiation_TU1G1R_3126_llmg_2481 | H2O + GTP C10H12N5O14P3 + fM_charged_in_tRNA_fMet_AUG => H+ + Phosphate + GDP C10H12N5O11P2 + TU1G1R_3126_llmg_2481_initiated | cytosol | - | Translation_Initiation_Complex_Enzyme_c | -
R_translation_initiation_TU1G1R_3128_llmg_2477 | H2O + GTP C10H12N5O14P3 + fM_charged_in_tRNA_fMet_AUG => H+ + Phosphate + GDP C10H12N5O11P2 + TU1G1R_3128_llmg_2477_initiated | cytosol | - | Translation_Initiation_Complex_Enzyme_c | -
R_translation_initiation_TU1G1R_3134_llmg_2448 | H2O + GTP C10H12N5O14P3 + fM_charged_in_tRNA_fMet_AUG => H+ + Phosphate + GDP C10H12N5O11P2 + TU1G1R_3134_llmg_2448_initiated | cytosol | - | Translation_Initiation_Complex_Enzyme_c | -
R_translation_initiation_TU1G1R_3138_llmg_2396 | H2O + GTP C10H12N5O14P3 + fM_charged_in_tRNA_fMet_AUG => H+ + Phosphate + GDP C10H12N5O11P2 + TU1G1R_3138_llmg_2396_initiated | cytosol | - | Translation_Initiation_Complex_Enzyme_c | -
R_translation_initiation_TU1G1R_314_llmg_0236 | H2O + GTP C10H12N5O14P3 + fM_charged_in_tRNA_fMet_AUG => H+ + Phosphate + GDP C10H12N5O11P2 + TU1G1R_314_llmg_0236_initiated | cytosol | - | Translation_Initiation_Complex_Enzyme_c | -
R_translation_initiation_TU1G1R_3150_llmg_2327 | H2O + GTP C10H12N5O14P3 + fM_charged_in_tRNA_fMet_AUG => H+ + Phosphate + GDP C10H12N5O11P2 + TU1G1R_3150_llmg_2327_initiated | cytosol | - | Translation_Initiation_Complex_Enzyme_c | -
R_translation_initiation_TU1G1R_3166_llmg_2230 | H2O + GTP C10H12N5O14P3 + fM_charged_in_tRNA_fMet_AUG => H+ + Phosphate + GDP C10H12N5O11P2 + TU1G1R_3166_llmg_2230_initiated | cytosol | - | Translation_Initiation_Complex_Enzyme_c | -
R_translation_initiation_TU1G1R_3170_llmg_2162 | H2O + GTP C10H12N5O14P3 + fM_charged_in_tRNA_fMet_AUG => H+ + Phosphate + GDP C10H12N5O11P2 + TU1G1R_3170_llmg_2162_initiated | cytosol | - | Translation_Initiation_Complex_Enzyme_c | -
R_translation_initiation_TU1G1R_3180_llmg_2077 | H2O + GTP C10H12N5O14P3 + fM_charged_in_tRNA_fMet_AUG => H+ + Phosphate + GDP C10H12N5O11P2 + TU1G1R_3180_llmg_2077_initiated | cytosol | - | Translation_Initiation_Complex_Enzyme_c | -
R_translation_initiation_TU1G1R_3182_llmg_2050 | H2O + GTP C10H12N5O14P3 + fM_charged_in_tRNA_fMet_AUG => H+ + Phosphate + GDP C10H12N5O11P2 + TU1G1R_3182_llmg_2050_initiated | cytosol | - | Translation_Initiation_Complex_Enzyme_c | -
R_translation_initiation_TU1G1R_3186_llmg_2046 | H2O + GTP C10H12N5O14P3 + fM_charged_in_tRNA_fMet_AUG => H+ + Phosphate + GDP C10H12N5O11P2 + TU1G1R_3186_llmg_2046_initiated | cytosol | - | Translation_Initiation_Complex_Enzyme_c | -
R_translation_initiation_TU1G1R_3204_llmg_1989 | H2O + GTP C10H12N5O14P3 + fM_charged_in_tRNA_fMet_AUG => H+ + Phosphate + GDP C10H12N5O11P2 + TU1G1R_3204_llmg_1989_initiated | cytosol | - | Translation_Initiation_Complex_Enzyme_c | -
R_translation_initiation_TU1G1R_3206_llmg_1921 | H2O + GTP C10H12N5O14P3 + fM_charged_in_tRNA_fMet_AUG => H+ + Phosphate + GDP C10H12N5O11P2 + TU1G1R_3206_llmg_1921_initiated | cytosol | - | Translation_Initiation_Complex_Enzyme_c | -
R_translation_initiation_TU1G1R_3218_llmg_1823 | H2O + GTP C10H12N5O14P3 + fM_charged_in_tRNA_fMet_AUG => H+ + Phosphate + GDP C10H12N5O11P2 + TU1G1R_3218_llmg_1823_initiated | cytosol | - | Translation_Initiation_Complex_Enzyme_c | -
R_translation_initiation_TU1G1R_3232_llmg_1694 | H2O + GTP C10H12N5O14P3 + fM_charged_in_tRNA_fMet_AUG => H+ + Phosphate + GDP C10H12N5O11P2 + TU1G1R_3232_llmg_1694_initiated | cytosol | - | Translation_Initiation_Complex_Enzyme_c | -
R_translation_initiation_TU1G1R_3248_llmg_1533 | H2O + GTP C10H12N5O14P3 + fM_charged_in_tRNA_fMet_AUG => H+ + Phosphate + GDP C10H12N5O11P2 + TU1G1R_3248_llmg_1533_initiated | cytosol | - | Translation_Initiation_Complex_Enzyme_c | -
R_translation_initiation_TU1G1R_3264_llmg_1318 | H2O + GTP C10H12N5O14P3 + fM_charged_in_tRNA_fMet_AUG => H+ + Phosphate + GDP C10H12N5O11P2 + TU1G1R_3264_llmg_1318_initiated | cytosol | - | Translation_Initiation_Complex_Enzyme_c | -
R_translation_initiation_TU1G1R_3266_llmg_1317 | H2O + GTP C10H12N5O14P3 + fM_charged_in_tRNA_fMet_AUG => H+ + Phosphate + GDP C10H12N5O11P2 + TU1G1R_3266_llmg_1317_initiated | cytosol | - | Translation_Initiation_Complex_Enzyme_c | -
R_translation_initiation_TU1G1R_3292_llmg_1181 | H2O + GTP C10H12N5O14P3 + fM_charged_in_tRNA_fMet_AUG => H+ + Phosphate + GDP C10H12N5O11P2 + TU1G1R_3292_llmg_1181_initiated | cytosol | - | Translation_Initiation_Complex_Enzyme_c | -
R_translation_initiation_TU1G1R_3306_llmg_1100 | H2O + GTP C10H12N5O14P3 + fM_charged_in_tRNA_fMet_AUG => H+ + Phosphate + GDP C10H12N5O11P2 + TU1G1R_3306_llmg_1100_initiated | cytosol | - | Translation_Initiation_Complex_Enzyme_c | -
R_translation_initiation_TU1G1R_3312_llmg_1058 | H2O + GTP C10H12N5O14P3 + fM_charged_in_tRNA_fMet_AUG => H+ + Phosphate + GDP C10H12N5O11P2 + TU1G1R_3312_llmg_1058_initiated | cytosol | - | Translation_Initiation_Complex_Enzyme_c | -
R_translation_initiation_TU1G1R_3328_llmg_1002 | H2O + GTP C10H12N5O14P3 + fM_charged_in_tRNA_fMet_AUG => H+ + Phosphate + GDP C10H12N5O11P2 + TU1G1R_3328_llmg_1002_initiated | cytosol | - | Translation_Initiation_Complex_Enzyme_c | -
R_translation_initiation_TU1G1R_332_llmg_0251 | H2O + GTP C10H12N5O14P3 + fM_charged_in_tRNA_fMet_AUG => H+ + Phosphate + GDP C10H12N5O11P2 + TU1G1R_332_llmg_0251_initiated | cytosol | - | Translation_Initiation_Complex_Enzyme_c | -
R_translation_initiation_TU1G1R_3340_llmg_0929 | H2O + GTP C10H12N5O14P3 + fM_charged_in_tRNA_fMet_AUG => H+ + Phosphate + GDP C10H12N5O11P2 + TU1G1R_3340_llmg_0929_initiated | cytosol | - | Translation_Initiation_Complex_Enzyme_c | -
R_translation_initiation_TU1G1R_3358_llmg_0765 | H2O + GTP C10H12N5O14P3 + fM_charged_in_tRNA_fMet_AUG => H+ + Phosphate + GDP C10H12N5O11P2 + TU1G1R_3358_llmg_0765_initiated | cytosol | - | Translation_Initiation_Complex_Enzyme_c | -
R_translation_initiation_TU1G1R_336_llmg_0253 | H2O + GTP C10H12N5O14P3 + fM_charged_in_tRNA_fMet_AUG => H+ + Phosphate + GDP C10H12N5O11P2 + TU1G1R_336_llmg_0253_initiated | cytosol | - | Translation_Initiation_Complex_Enzyme_c | -
R_translation_initiation_TU1G1R_3386_llmg_0638 | H2O + GTP C10H12N5O14P3 + fM_charged_in_tRNA_fMet_AUG => H+ + Phosphate + GDP C10H12N5O11P2 + TU1G1R_3386_llmg_0638_initiated | cytosol | - | Translation_Initiation_Complex_Enzyme_c | -
R_translation_initiation_TU1G1R_3394_llmg_0568 | H2O + GTP C10H12N5O14P3 + fM_charged_in_tRNA_fMet_AUG => H+ + Phosphate + GDP C10H12N5O11P2 + TU1G1R_3394_llmg_0568_initiated | cytosol | - | Translation_Initiation_Complex_Enzyme_c | -
R_translation_initiation_TU1G1R_3398_llmg_0547 | H2O + GTP C10H12N5O14P3 + fM_charged_in_tRNA_fMet_AUG => H+ + Phosphate + GDP C10H12N5O11P2 + TU1G1R_3398_llmg_0547_initiated | cytosol | - | Translation_Initiation_Complex_Enzyme_c | -
R_translation_initiation_TU1G1R_3400_llmg_0539 | H2O + GTP C10H12N5O14P3 + fM_charged_in_tRNA_fMet_AUG => H+ + Phosphate + GDP C10H12N5O11P2 + TU1G1R_3400_llmg_0539_initiated | cytosol | - | Translation_Initiation_Complex_Enzyme_c | -
R_translation_initiation_TU1G1R_3402_llmg_0538 | H2O + GTP C10H12N5O14P3 + fM_charged_in_tRNA_fMet_AUG => H+ + Phosphate + GDP C10H12N5O11P2 + TU1G1R_3402_llmg_0538_initiated | cytosol | - | Translation_Initiation_Complex_Enzyme_c | -
R_translation_initiation_TU1G1R_3404_llmg_0532 | H2O + GTP C10H12N5O14P3 + fM_charged_in_tRNA_fMet_AUG => H+ + Phosphate + GDP C10H12N5O11P2 + TU1G1R_3404_llmg_0532_initiated | cytosol | - | Translation_Initiation_Complex_Enzyme_c | -
R_translation_initiation_TU1G1R_3406_llmg_0530 | H2O + GTP C10H12N5O14P3 + fM_charged_in_tRNA_fMet_AUG => H+ + Phosphate + GDP C10H12N5O11P2 + TU1G1R_3406_llmg_0530_initiated | cytosol | - | Translation_Initiation_Complex_Enzyme_c | -
R_translation_initiation_TU1G1R_340_llmg_0255 | H2O + GTP C10H12N5O14P3 + fM_charged_in_tRNA_fMet_AUG => H+ + Phosphate + GDP C10H12N5O11P2 + TU1G1R_340_llmg_0255_initiated | cytosol | - | Translation_Initiation_Complex_Enzyme_c | -
R_translation_initiation_TU1G1R_3422_llmg_0425 | H2O + GTP C10H12N5O14P3 + fM_charged_in_tRNA_fMet_AUG => H+ + Phosphate + GDP C10H12N5O11P2 + TU1G1R_3422_llmg_0425_initiated | cytosol | - | Translation_Initiation_Complex_Enzyme_c | -
R_translation_initiation_TU1G1R_342_llmg_0257 | H2O + GTP C10H12N5O14P3 + fM_charged_in_tRNA_fMet_AUG => H+ + Phosphate + GDP C10H12N5O11P2 + TU1G1R_342_llmg_0257_initiated | cytosol | - | Translation_Initiation_Complex_Enzyme_c | -
R_translation_initiation_TU1G1R_342_llmg_0258 | H2O + GTP C10H12N5O14P3 + fM_charged_in_tRNA_fMet_AUG => H+ + Phosphate + GDP C10H12N5O11P2 + TU1G1R_342_llmg_0258_initiated | cytosol | - | Translation_Initiation_Complex_Enzyme_c | -
R_translation_initiation_TU1G1R_3456_llmg_0201 | H2O + GTP C10H12N5O14P3 + fM_charged_in_tRNA_fMet_AUG => H+ + Phosphate + GDP C10H12N5O11P2 + TU1G1R_3456_llmg_0201_initiated | cytosol | - | Translation_Initiation_Complex_Enzyme_c | -
R_translation_initiation_TU1G1R_346_llmg_0263 | H2O + GTP C10H12N5O14P3 + fM_charged_in_tRNA_fMet_AUG => H+ + Phosphate + GDP C10H12N5O11P2 + TU1G1R_346_llmg_0263_initiated | cytosol | - | Translation_Initiation_Complex_Enzyme_c | -
R_translation_initiation_TU1G1R_3470_llmg_0123 | H2O + GTP C10H12N5O14P3 + fM_charged_in_tRNA_fMet_AUG => H+ + Phosphate + GDP C10H12N5O11P2 + TU1G1R_3470_llmg_0123_initiated | cytosol | - | Translation_Initiation_Complex_Enzyme_c | -
R_translation_initiation_TU1G1R_348_llmg_0264 | H2O + GTP C10H12N5O14P3 + fM_charged_in_tRNA_fMet_AUG => H+ + Phosphate + GDP C10H12N5O11P2 + TU1G1R_348_llmg_0264_initiated | cytosol | - | Translation_Initiation_Complex_Enzyme_c | -
R_translation_initiation_TU1G1R_358_llmg_0269 | H2O + GTP C10H12N5O14P3 + fM_charged_in_tRNA_fMet_AUG => H+ + Phosphate + GDP C10H12N5O11P2 + TU1G1R_358_llmg_0269_initiated | cytosol | - | Translation_Initiation_Complex_Enzyme_c | -
R_translation_initiation_TU1G1R_364_llmg_0273 | H2O + GTP C10H12N5O14P3 + fM_charged_in_tRNA_fMet_AUG => H+ + Phosphate + GDP C10H12N5O11P2 + TU1G1R_364_llmg_0273_initiated | cytosol | - | Translation_Initiation_Complex_Enzyme_c | -
R_translation_initiation_TU1G1R_370_llmg_0277 | H2O + GTP C10H12N5O14P3 + fM_charged_in_tRNA_fMet_AUG => H+ + Phosphate + GDP C10H12N5O11P2 + TU1G1R_370_llmg_0277_initiated | cytosol | - | Translation_Initiation_Complex_Enzyme_c | -
R_translation_initiation_TU1G1R_374_llmg_0281 | H2O + GTP C10H12N5O14P3 + fM_charged_in_tRNA_fMet_AUG => H+ + Phosphate + GDP C10H12N5O11P2 + TU1G1R_374_llmg_0281_initiated | cytosol | - | Translation_Initiation_Complex_Enzyme_c | -
R_translation_initiation_TU1G1R_384_llmg_0287 | H2O + GTP C10H12N5O14P3 + fM_charged_in_tRNA_fMet_AUG => H+ + Phosphate + GDP C10H12N5O11P2 + TU1G1R_384_llmg_0287_initiated | cytosol | - | Translation_Initiation_Complex_Enzyme_c | -
R_translation_initiation_TU1G1R_386_llmg_0288 | H2O + GTP C10H12N5O14P3 + fM_charged_in_tRNA_fMet_AUG => H+ + Phosphate + GDP C10H12N5O11P2 + TU1G1R_386_llmg_0288_initiated | cytosol | - | Translation_Initiation_Complex_Enzyme_c | -
R_translation_initiation_TU1G1R_386_llmg_0289 | H2O + GTP C10H12N5O14P3 + fM_charged_in_tRNA_fMet_AUG => H+ + Phosphate + GDP C10H12N5O11P2 + TU1G1R_386_llmg_0289_initiated | cytosol | - | Translation_Initiation_Complex_Enzyme_c | -
R_translation_initiation_TU1G1R_388_llmg_0291 | H2O + GTP C10H12N5O14P3 + fM_charged_in_tRNA_fMet_AUG => H+ + Phosphate + GDP C10H12N5O11P2 + TU1G1R_388_llmg_0291_initiated | cytosol | - | Translation_Initiation_Complex_Enzyme_c | -
R_translation_initiation_TU1G1R_390_llmg_0292 | H2O + GTP C10H12N5O14P3 + fM_charged_in_tRNA_fMet_AUG => H+ + Phosphate + GDP C10H12N5O11P2 + TU1G1R_390_llmg_0292_initiated | cytosol | - | Translation_Initiation_Complex_Enzyme_c | -